tRNA charging in an organism or community that the file does not name
Subsystem of iCBI665 (TrinhLab/ctherm-gem), a genome-scale metabolic model of an organism or community that the file does not name. It holds 20 reactions and 21 genes.
The model file names no subsystems; reactions are grouped by the subsystem or pathway that their identifiers have in BiGG, VMH, KEGG or MetaCyc, so a group may be only a fragment of its pathway.

reaction | equation | compartment | EC | gene rule | PMID
TYRTRS: L Tyrosine tRNATyr ligase AMP forming | ATP + tRNATyr + L Tyrosine => AMP + H plus + PPi + L Tyrosyl tRNATyr | cytosol_0 | 6.1.1.1 | CLO1313_RS07580_CDS_1 | -
ALATRS: L Alanine tRNAAla ligase AMP forming | L Alanine + ATP + tRNAAla => L Alanyl tRNA + AMP + H plus + PPi | cytosol_0 | 6.1.1.7 | CLO1313_RS03875_CDS_1 | -
ARGTRS: L Arginine tRNAArg ligase AMP forming | L Arginine + ATP + tRNAArg => AMP + L Arginyl tRNA + H plus + PPi | cytosol_0 | 6.1.1.19 | CLO1313_RS13235_CDS_1 | -
ASNTRS: L Asparagine tRNAAsn ligase AMP forming | L Asparagine + ATP + tRNAAsn => AMP + Asn tRNAAsn + H plus + PPi | cytosol_0 | 6.1.1.22 | CLO1313_RS10955_CDS_1 | -
CYSTRS: L Cysteine tRNACys ligase AMP forming | ATP + L Cysteine + tRNACys => AMP + L Cysteinyl tRNACys + H plus + PPi | cytosol_0 | 6.1.1.15, 6.1.1.16 | CLO1313_RS13835_CDS_1 | -
GLNTRS: L Glutamine tRNAGln ligase AMP forming | ATP + L Glutamine + tRNAGln => AMP + Gln tRNAGln + H plus + PPi | cytosol_0 | 6.1.1.18 | CLO1313_RS06610_CDS_1 | -
GLYTRS: glycine tRNAGly ligase AMP forming | ATP + Glycine + tRNAGly => AMP + Glycyl tRNAGly + H plus + PPi | cytosol_0 | 6.1.1.14 | CLO1313_RS04830_CDS_1 | -
HISTRS: L Histidine tRNAHis ligase AMP forming | ATP + L Histidine + tRNAHis => AMP + H plus + L Histidyl tRNAHis + PPi | cytosol_0 | 6.1.1.21 | CLO1313_RS04720_CDS_1 | -
ILETRS: L Isoleucine tRNAIle ligase AMP forming | ATP + L Isoleucine + tRNAIle => AMP + H plus + L Isoleucyl tRNAIle + PPi | cytosol_0 | 6.1.1.5 | CLO1313_RS07255_CDS_1 | -
LEUTRS: L Leucine tRNALeu ligase AMP forming | ATP + L Leucine + tRNALeu => AMP + H plus + L Leucyl tRNA + PPi | cytosol_0 | 6.1.1.4 | CLO1313_RS05200_CDS_1 | -
LYSTRS: Lysyl tRNA synthetase | ATP + L Lysine + tRNALys => AMP + H plus + L Lysine tRNA Lys + PPi | cytosol_0 | 6.1.1.6 | CLO1313_RS02040_CDS_1 | -
METTRS: L Methionine tRNAMet ligase AMP forming | ATP + L Methionine + tRNAMet => AMP + H plus + L Methionyl tRNA + PPi | cytosol_0 | 6.1.1.10 | CLO1313_RS13995_CDS_1 | -
PHETRS: L Phenylalanine tRNAAla ligase AMP forming | ATP + L Phenylalanine + tRNAPhe => AMP + H plus + L Phenylalanyl tRNAPhe + PPi | cytosol_0 | 6.1.1.20 | CLO1313_RS10215_CDS_1 or CLO1313_RS10210_CDS_1 | -
PROTRS: L proline tRNAPro ligase AMP forming | ATP + L Proline + tRNAPro => AMP + 2 H plus + PPi + L Prolyl tRNAPro | cytosol_0 | 6.1.1.15 | CLO1313_RS02525_CDS_1 | -
SERTRS: L Serine tRNASer ligase AMP forming | ATP + L Serine + tRNASer => AMP + 2 H plus + PPi + L Seryl tRNASer | cytosol_0 | 6.1.1.11 | CLO1313_RS00060_CDS_1 | -
THRTRS: L Threonine tRNAThr ligase AMP forming | ATP + L Threonine + tRNAThr => AMP + 2 H plus + PPi + L Threonyl tRNAThr | cytosol_0 | 6.1.1.3 | CLO1313_RS05240_CDS_1 | -
TRPTRS: L Tryptophan tRNATrp ligase AMP forming | ATP + tRNATrp + L Tryptophan => AMP + H plus + PPi + L Tryptophanyl tRNATrp | cytosol_0 | 6.1.1.2 | CLO1313_RS07755_CDS_1 | -
VALTRS: L Valine tRNAVal ligase AMP forming | ATP + tRNAVal + L Valine => AMP + H plus + PPi + L Valyl tRNAVal | cytosol_0 | 6.1.1.9 | CLO1313_RS09625_CDS_1 | -
ASPTRS: L Aspartate tRNAAsp ligase AMP forming | L Aspartate + ATP + tRNAAsp => AMP + L Aspartyl tRNAAsp + H plus + PPi | cytosol_0 | 6.1.1.12, 6.1.1.23 | CLO1313_RS04725_CDS_1 or CLO1313_RS11720_CDS_1 | -
SERTRS2: CustomReaction | ATP + L Serine + cpd15573 => AMP + 4 H plus + PPi + L Seryl tRNASec | cytosol_0 | 6.1.1.11 | CLO1313_RS00060_CDS_1 | -

Genes: CLO1313_RS07580_CDS_1, CLO1313_RS03875_CDS_1, CLO1313_RS13235_CDS_1, CLO1313_RS10955_CDS_1, CLO1313_RS13835_CDS_1, CLO1313_RS06610_CDS_1, CLO1313_RS04830_CDS_1, CLO1313_RS04720_CDS_1, CLO1313_RS07255_CDS_1, CLO1313_RS05200_CDS_1, CLO1313_RS02040_CDS_1, CLO1313_RS13995_CDS_1, CLO1313_RS10215_CDS_1, CLO1313_RS10210_CDS_1, CLO1313_RS02525_CDS_1, CLO1313_RS00060_CDS_1, CLO1313_RS05240_CDS_1, CLO1313_RS07755_CDS_1, CLO1313_RS09625_CDS_1, CLO1313_RS04725_CDS_1, CLO1313_RS11720_CDS_1